One subsystem of Path2Models BMID000000140774, a genome-scale metabolic model of Enterobacter cloacae subsp. cloacae (strain ATCC 13047 / DSM 30054 / NBRC 13535 / NCDC 279-56): 6 reactions and 12 genes.
The model assigns no subsystems; reactions are grouped by the KEGG pathway of their KEGG reaction, so a group may be only a fragment of its pathway. Arrows are two-way because the pipeline did not curate directions.

- H2O + hydrogen phosphonatoacetate(2-) <-> H(+) + acetate + phosphate in the intracellular. Phosphonoacetate phosphonohydrolase (EC 3.11.1.2), encoded by ECL_00364.
- H(+) + CoA + N-acetyl demethylphosphinothricin <-> acetyl-CoA(4-) + demethyl-phosphinothricin in the intracellular. acetyl-CoA:demethylphosphinothricin N-acetyltransferase (EC 2.3.1.-), encoded by ECL_00458 or ECL_01863 or ECL_03444 or ECL_A101.
- H(+) + methylphosphonate + ATP <-> alpha-D-ribose 1-methylphosphonate 5-triphosphate + adenine in the intracellular. RXN0-6732.c (EC 2.7.8.37), encoded by ECL_00353 or ECL_00356 or ECL_00357 or ECL_00358.
- 2 H(+) + diphosphate(3-) + alpha-D-ribose 1-methylphosphonate 5-phosphate <-> alpha-D-ribose 1-methylphosphonate 5-triphosphate + H2O in the intracellular. RXN0-6733.c (EC 3.6.1.63), encoded by ECL_00352.
- alpha-D-ribose 1-methylphosphonate 5-phosphate <-> kegg_C20440 + methane in the intracellular. alpha-D-Ribose 1-methylphosphonate 5-phosphate <=> alpha-D-Ribose-1,2-cyclic-phosphate-5-phosphate + Methane (EC 4.7.1.1), encoded by ECL_00355.
- kegg_C20440 + H2O <-> alpha-D-ribose 1,5-bisphosphate in the intracellular. alpha-D-Ribose-1,2-cyclic-phosphate-5-phosphate + H2O <=> D-Ribose 1,5-bisphosphate (EC 3.1.4.55), encoded by ECL_00349.

Genes: ECL_00364, ECL_00458, ECL_01863, ECL_03444, ECL_A101, ECL_00353, ECL_00356, ECL_00357, ECL_00358, ECL_00352, ECL_00355, ECL_00349

Subsystem: Phosphonate and phosphinate metabolism